De Novo Triacylglycerol Biosynthesis TG(8:0/i-15:0/i-14:0) (PW163918)

Organism: Bos taurus
Category: Metabolic
Propagated by homology from PW038526

Summary
A triglyceride (TG, triacylglycerol, TAG, or triacylglyceride) is an ester derived from glycerol and three fatty acids. Triglycerides are the main constituents of body fat in humans and other animals, as well as vegetable fat. They are also present in the blood to enable the bidirectional transference of adipose fat and blood glucose from the liver, and are a major component of human skin oils. (Wikipedia) De novo biosynthesis of triglycerides is also known as the phosphatidic acid pathway, and it is mainly associated with the liver and adipose tissue. All membrane-localized enzymes are coloured dark green in the image. First, dihydroxyacetone phosphate (or glycerone phosphate) from glycolysis is used by the cytosolic enzyme glycerol-3-phosphate dehydrogenase [NAD(+)] to synthesize sn-glycerol 3-phosphate. Second, the mitochondrial outer membrane enzyme glycerol-3-phosphate acyltransferase esterifies an acyl-group to the sn-1 position of sn-glycerol 3-phosphate to form 1-acyl-sn-glycerol 3-phosphate (lysophosphatidic acid or LPA). The next three steps are localized to the endoplasmic reticulum membrane. The enzyme 1-acyl-sn-glycerol-3-phosphate acyltransferase converts LPA into phosphatidic acid (1,2-diacyl-sn-glycerol 3-phosphate) by esterifying an acyl-group to the sn-2 position of the glycerol backbone. Next, magnesium-dependent phosphatidate phosphatase catalyzes the conversion of phosphatidic acid into diacylglycerol. Last, the enzyme diacylglycerol O-acyltransferase synthesizes triacylglycerol from diacylglycerol and a fatty acyl-CoA.

Reactions among these elements
1. Dihydroxyacetone phosphate + NADH => Glycerol 3-phosphate + NAD; catalyst: Glycerol-3-phosphate dehydrogenase [NAD(+)], cytoplasmic (GPD1)
2. Octanoyl-CoA + Glycerol 3-phosphate => Coenzyme A + LysoPA(8:0/0:0); catalyst: Glycerol-3-phosphate acyltransferase (GNPAT)
3. LysoPA(8:0/0:0) + Isopentadecanoyl-CoA => Coenzyme A + PA(8:0/i-15:0); catalyst: 1-Acyl-sn-glycerol-3-phosphate acyltransferase (AGPAT1)
4. PA(8:0/i-15:0) + Water => DG(8:0/i-15:0/0:0) + Phosphate; catalyst: Phosphatidate phosphatase
5. DG(8:0/i-15:0/0:0) + Isotetradecanoyl-CoA => TG(8:0/i-15:0/i-14:0) + Coenzyme A; catalyst: Diacylglycerol O-acyltransferase

Proteins
Glycerol-3-phosphate dehydrogenase [NAD(+)], cytoplasmic (GPD1, Q5EA88)

Metabolites
Coenzyme A; DG(8:0/i-15:0/0:0); Dihydroxyacetone phosphate; Glycerol 3-phosphate; Hydrogen Ion; Isopentadecanoyl-CoA; Isotetradecanoyl-CoA; LysoPA(8:0/0:0); NAD; NADH; Octanoyl-CoA; PA(8:0/i-15:0); Phosphate; TG(8:0/i-15:0/i-14:0); Water